Naphthalene degradation in Staphylococcus saprophyticus subsp saprophyticus ATCC 15305
Subsystem of AGORA2 Staphylococcus saprophyticus subsp saprophyticus ATCC 15305, a genome-scale metabolic model of Staphylococcus saprophyticus subsp saprophyticus ATCC 15305, version 2.01. It holds 3 reactions and 1 gene.

- 4-Hydroxymethylsalicylate + 2 H+ + NADH + O2 → 4-Hydroxymethylcatechol + CO2 + H2O + NAD+ in the cytosol. salicylate,NADH:oxygen oxidoreductase (EC 1.14.13.1), encoded by g.966.peg.2325.
- 2 H+ + m-Cresotic acid + NADH + O2 → 4-Methylcatechol + CO2 + H2O + NAD+ in the cytosol. salicylate,NADH:oxygen oxidoreductase (EC 1.14.13.1), encoded by g.966.peg.2325.
- 3-Methylsalicylate + 2 H+ + NADH + O2 → 3-Methylcatechol + CO2 + H2O + NAD+ in the cytosol. salicylate,NADH:oxygen oxidoreductase (EC 1.14.13.1), encoded by g.966.peg.2325.